One subsystem of Homo sapiens (matthiaskoenig/cy3sbml), a genome-scale metabolic model of Homo sapiens: 4 reactions.
The model file names no subsystems; reactions are grouped by the subsystem or pathway that their identifiers have in BiGG, VMH, KEGG or MetaCyc, so a group may be only a fragment of its pathway.

1. ARGtiDF
   L-Arginine [extracellular] ⇌ L-Arginine [cytosol]

2. proton diffusion
   H+ [cytosol] ⇌ H+ [extracellular]

3. puterscine transport (faciliated)
   Putrescine [extracellular] ⇌ Putrescine [cytosol]

4. spermidine transport (faciliated)
   Spermidine [extracellular] ⇌ Spermidine [cytosol]

Subsystem: Transport